Lipopolysaccharide biosynthesis in Firmicutes bacterium CAG:110 (metagenomic species pangenome msp_0312)
Subsystem of Gut microbiome atlas model msp_0312, a genome-scale metabolic model of Firmicutes bacterium CAG:110 (metagenomic species pangenome msp_0312). It holds 4 reactions.
The model file names no subsystems; reactions are grouped by the subsystem or pathway that their identifiers have in BiGG, VMH, KEGG or MetaCyc, so a group may be only a fragment of its pathway.

- H2O + UDP-2,3-bis(3-hydroxytetradecanoyl)glucosamine → UMP + Lipid X in the cytosol. UDP-2,3-bis(3-hydroxytetradecanoyl)glucosamine diphosphatase (EC 3.6.1.-), no gene assigned.
- UDP-2,3-bis(3-hydroxytetradecanoyl)glucosamine + Lipid X ⇌ UDP + Lipid A disaccharide in the cytosol. UDP-2,3-bis(3-hydroxytetradecanoyl)-beta-D-glucosamine:2,3-bis-(3- (EC 2.4.1.182), no gene assigned.
- ATP + Lipid A disaccharide → ADP + Lipid IV(A) in the cytosol. ATP:2,3,2',3'-tetrakis(3-hydroxytetradecanoyl)-D-glucosaminyl-beta- (EC 2.7.1.130), no gene assigned.
- kdo2-lipid iva + Dodecanoyl-ACP → Lauroyl-KDO2-lipid IV(A) + ACP in the cytosol. Endotoxin Synthesis (lauroyl transferase) (EC 2.3.1.-), no gene assigned.